AGORA 1.03 Bacteroides massiliensis B846dnLKV334 = Timone 84634 = DSM 17679 = JCM 13223: Nucleotide interconversion
Organism: Bacteroides massiliensis B846dnLKV334 = Timone 84634 = DSM 17679 = JCM 13223
68 reactions and 37 genes.

1. 2,3-Cyclic UMP 3-nucleotidohydrolase
   2,3-cyclic UMP(1-) + Water => 3-UMP(2-) + proton  (cytosol)
   Genes: g.29559.CDS.1499 or g.29559.CDS.403 or g.29559.CDS.1592

2. 2,3-Cyclic CMP 3-nucleotidohydrolase
   2,3-Cyclic CMP + Water => 3-cmp + proton  (cytosol)
   Genes: g.29559.CDS.1592 or g.29559.CDS.403 or g.29559.CDS.1499

3. 2,3-Cyclic AMP 3-nucleotidohydrolase
   2,3-Cyclic AMP + Water => 3-AMP(2-) + proton  (cytosol)
   Genes: g.29559.CDS.1592 or g.29559.CDS.1499 or g.29559.CDS.403

4. 2,3-Cyclic GMP 3-nucleotidohydrolase
   2,3-Cyclic GMP + Water => 3-GMP + proton  (cytosol)
   Genes: g.29559.CDS.1592 or g.29559.CDS.1499 or g.29559.CDS.403

5. deoxycytidine kinase
   ATP + Deoxycytidine <=> ADP + dCMP + proton  (cytosol)

6. Cytidylate Kinase (dCMP), EC 2.7.4.13, 2.7.4.14, 2.7.4.25
   ATP + dCMP <=> ADP + dCDP  (cytosol)
   Genes: g.29559.CDS.256 or g.29559.CDS.441

7. adenylate kinase (dCTP)
   AMP + dCTP <=> ADP + dCDP  (cytosol)
   Genes: 1121098.3.peg.3150 or 1121098.3.peg.3151

8. Nucleoside-Diphosphate Kinase (ATP:dCDP), EC 2.7.4.6
   ATP + dCDP <=> ADP + dCTP  (cytosol)
   Genes: g.29559.CDS.2202

9. Adenylate Kinase, EC 2.7.4.3
   AMP + ATP <=> 2 ADP  (cytosol)
   Genes: 1121098.3.peg.3150 or 1121098.3.peg.3151

10. Adentylate Kinase (GTP), EC 2.7.4.10, 2.7.4.4
   AMP + GTP <=> ADP + GDP  (cytosol)
   Genes: 1121098.3.peg.3150 or 1121098.3.peg.3151

11. ADPribose Diphosphatase, EC 3.6.1.13
   ADPribose + Water => AMP + 2 proton + alpha-D-Ribose 5-phosphate  (cytosol)
   Genes: g.29559.CDS.1712

12. Adenylyl-Selenate Kinase, EC 2.7.1.25
   Adenylylselenate + ATP => 3-Phosphoadenylylselenate + ADP + proton  (cytosol)
   Genes: 1121098.3.peg.3205

13. Adenylosuccinate Synthase, EC 6.3.4.4
   L-aspartate(1-) + GTP + IMP => N6-(1,2-Dicarboxyethyl)-AMP + GDP + 2 proton + hydrogenphosphate  (cytosol)
   Genes: 1121098.3.peg.2245

14. AMP nucleosidase, EC 3.2.2.4
   AMP + Water => Adenine + alpha-D-Ribose 5-phosphate  (cytosol)
   Genes: g.29559.CDS.1452

15. Purine-Nucleoside Phosphorylase (Adenosine), EC 2.4.2.1
   Adenosine + hydrogenphosphate <=> Adenine + alpha-D-Ribose 1-phosphate  (cytosol)
   Genes: g.29559.CDS.1904

16. Purine-Nucleoside Phosphorylase (Xanthosine), EC 2.4.2.-, 2.4.2.1
   hydrogenphosphate + xanthosine <=> alpha-D-Ribose 1-phosphate + Xanthine  (cytosol)
   Genes: g.29559.CDS.1904

17. 3, 5-Bisphosphate Nucleotidase, EC 3.1.3.7, 3.1.3.97
   Water + adenosine 3,5-bismonophosphate(4-) => AMP + hydrogenphosphate  (cytosol)
   Genes: g.29559.CDS.3495

18. ATPcytidine 5-Phosphotransferase, EC 2.7.1.213, 2.7.1.48
   ATP + Cytidine => ADP + CMP + proton  (cytosol)
   Genes: g.29559.CDS.2176 or g.29559.CDS.3281

19. cytidine kinase (GTP), EC 2.7.1.213, 2.7.1.48
   Cytidine + GTP => CMP + GDP + proton  (cytosol)
   Genes: g.29559.CDS.2176 or g.29559.CDS.3281

20. Cytidylate Kinase (CMP), EC 2.7.4.14, 2.7.4.25
   ATP + CMP <=> ADP + CDP  (cytosol)
   Genes: g.29559.CDS.256 or g.29559.CDS.441

21. adenylate kinase (CTP)
   AMP + CTP <=> ADP + CDP  (cytosol)
   Genes: 1121098.3.peg.3150 or 1121098.3.peg.3151

22. Nucleoside-Diphosphate Kinase (ATP:CDP), EC 2.7.4.6
   ATP + CDP <=> ADP + CTP  (cytosol)
   Genes: g.29559.CDS.2202

23. ribonucleoside-triphosphate reductase (CTP), EC 1.17.4.2
   CTP + Reduced thioredoxin => dCTP + Water + Oxidized thioredoxin  (cytosol)
   Genes: g.29559.CDS.3386

24. Deoxyuridine Kinase (ATP:Deoxyuridine), EC 2.7.1.145, 2.7.1.21
   ATP + Deoxyuridine => ADP + dUMP + proton  (cytosol)
   Genes: g.29559.CDS.3392

25. Thymidylate Synthase, EC 2.1.1.45
   dUMP + 5,10-Methylenetetrahydrofolate => 7,8-Dihydrofolate + dTMP  (cytosol)
   Genes: g.29559.CDS.3545 or g.29559.CDS.206

26. DTMP Kinase, EC 2.7.4.12, 2.7.4.13, 2.7.4.9
   ATP + dTMP => ADP + dTDP  (cytosol)
   Genes: unknown gene

27. adenylate kinase (dTTP)
   AMP + dTTP <=> ADP + dTDP  (cytosol)
   Genes: 1121098.3.peg.3150 or 1121098.3.peg.3151

28. Nucleoside-Diphosphate Kinase (ATP:dTDP), EC 2.7.4.6
   ATP + dTDP <=> ADP + dTTP  (cytosol)
   Genes: g.29559.CDS.2202

29. Nucleoside triphosphate pyrophosphorylase (dttp), EC 3.6.1.19, 3.6.1.9
   dTTP + Water => dTMP + proton + Diphosphate  (cytosol)

30. ATP:dUMP Phosphotransferase
   ATP + dUMP <=> ADP + dUDP  (cytosol)
   Genes: g.29559.CDS.623 or g.29559.CDS.3743

31. adenylate kinase (dUTP)
   AMP + dUTP <=> ADP + dUDP  (cytosol)
   Genes: 1121098.3.peg.3150 or 1121098.3.peg.3151

32. Nucleoside-Diphosphate Kinase (ATP:dUDP), EC 2.7.4.6
   ATP + dUDP <=> ADP + dUTP  (cytosol)
   Genes: g.29559.CDS.2202

33. Deoxyuridine Phosphorylase, EC 2.4.2.1, 2.4.2.2, 2.4.2.3
   Deoxyuridine + hydrogenphosphate <=> 2-Deoxy-D-ribose 1-phosphate + uracil  (cytosol)
   Genes: g.29559.CDS.1904

34. IMP Dehydrogenase, EC 1.1.1.205
   Water + IMP + Nicotinamide adenine dinucleotide => proton + Nicotinamide adenine dinucleotide - reduced + Xanthosine 5-phosphate  (cytosol)
   Genes: 1121098.3.peg.2430

35. GMP Synthase, EC 6.3.5.2
   ATP + L-glutamine + Water + Xanthosine 5-phosphate => AMP + L-glutamate(1-) + GMP + 2 proton + Diphosphate  (cytosol)
   Genes: 1121098.3.peg.1564

36. Guanylate Kinase (GMP:ATP), EC 2.7.4.8
   ATP + GMP <=> ADP + GDP  (cytosol)
   Genes: g.29559.CDS.3743 or g.29559.CDS.3743

37. guanylate kinase (GMPdATP), EC 2.7.4.8
   dATP + GMP <=> dADP + GDP  (cytosol)
   Genes: g.29559.CDS.3743

38. adenylate kinase (dATP)
   AMP + dATP <=> ADP + dADP  (cytosol)
   Genes: 1121098.3.peg.3150 or 1121098.3.peg.3151

39. Nucleoside-Diphosphate Kinase (ATP:dADP), EC 2.7.4.6
   ATP + dADP <=> ADP + dATP  (cytosol)
   Genes: g.29559.CDS.2202

40. ATP:AMP Phosphotransferase Ec:2.7.4.11
   ATP + dAMP(2-) <=> ADP + dADP  (cytosol)
   Genes: g.29559.CDS.3367 or g.29559.CDS.3751

41. 5-Nucleotidase (GMP), EC 3.1.3.5
   GMP + Water => Guanosine + hydrogenphosphate  (cytosol)
   Genes: g.29559.CDS.1592 or g.29559.CDS.1499

42. Guanosine Aminohydrolase, EC 3.5.4.15
   Guanosine + Water + proton <=> Ammonium + xanthosine  (cytosol)
   Genes: g.29559.CDS.1498

43. 5-Nucleotidase (XMP), EC 3.1.3.5
   Water + Xanthosine 5-phosphate => hydrogenphosphate + xanthosine  (cytosol)
   Genes: g.29559.CDS.1499 or g.29559.CDS.1592

44. Nucleoside-Diphosphate Kinase (ATP:GDP), EC 2.7.4.6
   ATP + GDP <=> ADP + GTP  (cytosol)
   Genes: g.29559.CDS.2202

45. Nucleoside-Diphosphate Kinase (ATP:UDP), EC 2.7.4.6
   ATP + UDP <=> ADP + UTP  (cytosol)
   Genes: 1121098.3.peg.2459

46. CTP Synthase (NH3), EC 6.3.4.2
   ATP + Ammonium + UTP => ADP + CTP + 2 proton + hydrogenphosphate  (cytosol)
   Genes: g.29559.CDS.1553 or g.29559.CDS.2975

47. UTPcytidine 5-phosphotransferase
   Cytidine + UTP => CMP + proton + UDP  (cytosol)
   Genes: g.29559.CDS.2176 or g.29559.CDS.3281

48. ribonucleoside-triphosphate reductase (UTP), EC 1.17.4.2
   Reduced thioredoxin + UTP => dUTP + Water + Oxidized thioredoxin  (cytosol)
   Genes: g.29559.CDS.3386

49. Uridine triphosphate:AMP phosphotransferase
   AMP + UTP <=> ADP + UDP  (cytosol)
   Genes: 1121098.3.peg.3150 or 1121098.3.peg.3151

50. 5-Nucleotidase (dAMP), EC 3.1.3.5, 3.1.3.89
   dAMP(2-) + Water => 2-deoxyadenosine + hydrogenphosphate  (cytosol)
   Genes: g.29559.CDS.1592 or g.29559.CDS.1499

51. 5-Nucleotidase (AMP), EC 3.1.3.5
   AMP + Water => Adenosine + hydrogenphosphate  (cytosol)
   Genes: g.29559.CDS.1499 or g.29559.CDS.1592

52. Adenosine Kinase, EC 2.7.1.20, 2.7.1.74
   Adenosine + ATP => ADP + AMP + proton  (cytosol)
   Genes: g.29559.CDS.1143

53. guanosine-3,5-bis(diphosphate) 3-diphosphatase, EC 3.1.7.2
   Water + Guanosine 3,5-bis(diphosphate) => GDP + Diphosphate  (cytosol)
   Genes: g.29559.CDS.185

54. ribonucleoside-triphosphate reductase (ATP), EC 1.17.4.2
   ATP + Reduced thioredoxin => dATP + Water + Oxidized thioredoxin  (cytosol)
   Genes: g.29559.CDS.3386

55. ribonucleoside-triphosphate reductase (GTP), EC 1.17.4.2
   GTP + Reduced thioredoxin => dGTP + Water + Oxidized thioredoxin  (cytosol)
   Genes: g.29559.CDS.3386

56. adenylate kinase (dGTP)
   AMP + dGTP <=> ADP + dGDP  (cytosol)
   Genes: 1121098.3.peg.3150 or 1121098.3.peg.3151

57. Deoxyguanylate Kinase (dGMP:ATP), EC 2.7.4.12, 2.7.4.13, 2.7.4.8
   ATP + dGMP <=> ADP + dGDP  (cytosol)
   Genes: g.29559.CDS.3743 or g.29559.CDS.3743

58. Nucleoside-Diphosphate Kinase (ATP:dGDP), EC 2.7.4.6
   ATP + dGDP <=> ADP + dGTP  (cytosol)
   Genes: g.29559.CDS.2202

59. Nucleoside triphosphate tripolyhydrolase, EC 3.1.5.1
   dGTP + Water => Deoxyguanosine + triphosphate(5-)  (cytosol)
   Genes: g.29559.CDS.127 or g.29559.CDS.2757

60. ATP:Deoxyguanosine 5-Phosphotransferase
   ATP + Deoxyguanosine => ADP + dGMP + proton  (cytosol)

61. 5-Nucleotidase (dGMP), EC 3.1.3.5, 3.1.3.89
   dGMP + Water => Deoxyguanosine + hydrogenphosphate  (cytosol)
   Genes: g.29559.CDS.1499 or g.29559.CDS.1592

62. adenylate kinase (Inorganic triphosphate), EC 2.7.4.3
   AMP + triphosphate(5-) <=> ADP + Diphosphate  (cytosol)
   Genes: g.29559.CDS.3751 or g.29559.CDS.3367

63. Sulfate Adenylyltransferase, EC 2.7.7.4
   ATP + proton + sulfate => 5-adenylyl sulfate(2-) + Diphosphate  (cytosol)
   Genes: g.29559.CDS.3054 or g.29559.CDS.3847

64. Adenylyl-Sulfate Kinase, EC 2.7.1.25
   5-adenylyl sulfate(2-) + ATP => ADP + proton + Phosphoadenosine phosphosulfate  (cytosol)
   Genes: 1121098.3.peg.3205

65. Thymidine Kinase (ATP:Thymidine), EC 2.7.1.145, 2.7.1.21
   ATP + Thymidine => ADP + dTMP + proton  (cytosol)
   Genes: g.29559.CDS.3392

66. UMP Kinase, EC 2.7.4.14, 2.7.4.22, 2.7.4.4
   ATP + UMP <=> ADP + UDP  (cytosol)
   Genes: 1121098.3.peg.21

67. ITPcytidine 5-phosphotransferase
   Cytidine + ITP(3-) => CMP + proton + IDP(3-)  (cytosol)
   Genes: g.29559.CDS.256 or g.29559.CDS.441

68. Nucleoside-Diphosphate Kinase (ATP:IDP), EC 2.7.4.6
   ATP + IDP(3-) <=> ADP + ITP(3-)  (cytosol)
   Genes: g.29559.CDS.2202

Genes: g.29559.CDS.1499, g.29559.CDS.403, g.29559.CDS.1592, 1121098.3.peg.3150, 1121098.3.peg.3151, g.29559.CDS.3751, g.29559.CDS.3367, g.29559.CDS.1143, g.29559.CDS.1712, 1121098.3.peg.3205, 1121098.3.peg.2245, g.29559.CDS.1452, g.29559.CDS.3495, g.29559.CDS.1553, g.29559.CDS.2975, g.29559.CDS.2176, g.29559.CDS.3281, g.29559.CDS.256, g.29559.CDS.441, g.29559.CDS.3743, g.29559.CDS.3392, g.29559.CDS.1904, 1121098.3.peg.1564, 1121098.3.peg.2430, g.29559.CDS.2202, 1121098.3.peg.2459, g.29559.CDS.127, g.29559.CDS.2757, g.29559.CDS.185, g.29559.CDS.3386, g.29559.CDS.3054, g.29559.CDS.3847, g.29559.CDS.3545, g.29559.CDS.206, 1121098.3.peg.21, g.29559.CDS.623, g.29559.CDS.1498